Glycolysis / Gluconeogenesis in an organism or community that the file does not name
Subsystem of SRR9220353.asm1 (Gibbons-Lab/2021_microbiome_course_data), a genome-scale metabolic model of an organism or community that the file does not name. It holds 32 reactions and 64 genes.
The model file names no subsystems; reactions are grouped by the subsystem or pathway that their identifiers have in BiGG, VMH, KEGG or MetaCyc, so a group may be only a fragment of its pathway.

reaction | equation | compartment | EC | gene rule | PMID
6PHBG: 6-phospho-beta-glucosidase | H2O + Salicin 6-phosphate ⇌ 2-(Hydroxymethyl)phenol + D-Glucose 6-phosphate | cytosol | 3.2.1.86 | k141_40_85 | -
G6PP: Glucose-6-phosphate phosphatase | D-Glucose 6-phosphate + H2O → D-Glucose + Phosphate | cytosol | 3.1.3.58, 3.1.3.9 | k141_111_784 or k141_178_58 or k141_66_59 | -
GalMr_2 | Alpha D-glucose ⇌ D-Glucose | cytosol | - | - | -
HEX1: Hexokinase (D-glucose:ATP) | ATP + D-Glucose → ADP + D-Glucose 6-phosphate + H+ | cytosol | 2.7.1.1, 2.7.1.2 | k141_111_452 or k141_51_55 or k141_66_147 | -
PGI: Glucose-6-phosphate isomerase | D-Glucose 6-phosphate ⇌ D-Fructose 6-phosphate | cytosol | 5.3.1.9 | k141_126_68 | -
F6PA: Fructose 6-phosphate aldolase | D-Fructose 6-phosphate ⇌ Dihydroxyacetone + Glyceraldehyde 3-phosphate | cytosol | 4.1.2 | k141_111_781 or k141_61_94 | -
FBA: Fructose-bisphosphate aldolase | D-Fructose 1,6-bisphosphate ⇌ Dihydroxyacetone phosphate + Glyceraldehyde 3-phosphate | cytosol | 4.1.2.13 | k141_102_136 or k141_102_137 or k141_153_274 or k141_40_104 or k141_42_141 or k141_51_127 or k141_51_18 | -
TPI: Triose-phosphate isomerase | Dihydroxyacetone phosphate ⇌ Glyceraldehyde 3-phosphate | cytosol | 5.3.1.1 | k141_40_105 or k141_61_65 | -
GAPD: Glyceraldehyde-3-phosphate dehydrogenase | Glyceraldehyde 3-phosphate + Nicotinamide adenine dinucleotide + Phosphate ⇌ 3-Phospho-D-glyceroyl phosphate + H+ + Nicotinamide adenine dinucleotide - reduced | cytosol | 1.2.1.12, 1.2.1.59 | k141_111_58 or k141_153_280 or k141_40_106 | -
GAPDi_nadp: Glyceraldehyde-3-phosphate dehydrogenase (NAD(P)+) (phosphorylating) | 3-Phospho-D-glyceroyl phosphate + H+ + Nicotinamide adenine dinucleotide phosphate - reduced → Glyceraldehyde 3-phosphate + Nicotinamide adenine dinucleotide phosphate + Phosphate | cytosol | 1.2.1.13, 1.2.1.59 | k141_111_58 or k141_40_106 | -
GD3P2 | Glyceraldehyde 3-phosphate + H2O + Nicotinamide adenine dinucleotide phosphate → 3-Phospho-D-glycerate + 2 H+ + Nicotinamide adenine dinucleotide phosphate - reduced | cytosol | - | k141_66_195 | -
PGK: Phosphoglycerate kinase | 3-Phospho-D-glycerate + ATP ⇌ 3-Phospho-D-glyceroyl phosphate + ADP | cytosol | 2.7.2.3 | k141_40_105 | -
PGM: Phosphoglycerate mutase | D-Glycerate 2-phosphate ⇌ 3-Phospho-D-glycerate | cytosol | 5.4.2.1, 5.4.2.11, 5.4.2.12 | k141_111_850 or k141_23_122 or k141_42_97 | -
G6PI3: Glucose 6 phosphate isomerase | Beta D glucose 6 phosphate ⇌ D-Fructose 6-phosphate | cytosol | 5.3.1.9 | k141_126_68 | -
PFK: Phosphofructokinase | ATP + D-Fructose 6-phosphate → ADP + D-Fructose 1,6-bisphosphate + H+ | cytosol | 2.7.1.11 | k141_153_225 or k141_61_62 or (k141_153_225 and k141_61_62) | -
FBP: Fructose-bisphosphatase | D-Fructose 1,6-bisphosphate + H2O → D-Fructose 6-phosphate + Phosphate | cytosol | 3.1.3.11 | k141_145_20 or k141_145_33 or k141_42_187 or k141_61_71 or k141_66_267 | -
PGI1c: Glucose-6-phosphateisomerase,glycosome | Alpha-D-glucose 6 phosphate ⇌ D-Fructose 6-phosphate | cytosol | - | k141_126_68 | -
ALCD2y: Alcohol dehydrogenase (ethanol, NADP) | Ethanol + Nicotinamide adenine dinucleotide phosphate ⇌ Acetaldehyde + H+ + Nicotinamide adenine dinucleotide phosphate - reduced | cytosol | 1.1.1.1, 1.1.1.184, 1.1.1.2, 1.1.1.21, 1.1.1.71 | k141_111_9 or k141_111_919 or k141_146_160 or k141_51_258 or k141_66_273 | -
ENO: Enolase | D-Glycerate 2-phosphate ⇌ H2O + Phosphoenolpyruvate | cytosol | 4.2.1.11 | k141_80_146 | -
PYK: Pyruvate kinase | ADP + H+ + Phosphoenolpyruvate → ATP + Pyruvate | cytosol | 2.7.1.40 | k141_111_476 or k141_153_135 or k141_153_350 | -
LDH_L: L-lactate dehydrogenase | L-Lactate + Nicotinamide adenine dinucleotide ⇌ H+ + Nicotinamide adenine dinucleotide - reduced + Pyruvate | cytosol | 1.1.1.27 | k141_42_90 or k141_51_42 | -
PDH: Pyruvate dehydrogenase | Coenzyme A + Nicotinamide adenine dinucleotide + Pyruvate → Acetyl-CoA + CO2 + Nicotinamide adenine dinucleotide - reduced | cytosol | 1.2.1.51, 1.2.4.1, 1.8.1.4, 2.3.1.12 | k141_161_6 or (k141_111_873 and k141_161_4) or (k141_126_32 and k141_161_5) or (k141_126_33 and k141_161_6) or (k141_146_185 and k141_161_5) or (k141_161_5 and k141_161_6) or (k141_111_873 and k141_146_185 and k141_161_4) or (k141_126_32 and k141_161_4 and k141_161_5) or (k141_161_4 and k141_161_5 and k141_161_6) | -
POR_syn: Pyruvate-ferredoxin oxidoreductase | Coenzyme A + 2 Oxidized ferredoxin + Pyruvate → Acetyl-CoA + CO2 + 2 Reduced ferredoxin + H+ | cytosol | 1.2.7.1, 1.2.7.11 | k141_111_73 | -
PPS: Phosphoenolpyruvate synthase | ATP + H2O + Pyruvate → AMP + 2 H+ + Phosphoenolpyruvate + Phosphate | cytosol | 2.7.9.2 | k141_153_161 | -
G1PP: Glucose-1-phosphatase | D-Glucose 1-phosphate + H2O → D-Glucose + Phosphate | cytosol | 3.1.3.10 | k141_42_187 or k141_61_26 or k141_66_59 | -
G1PPpp: Glucose-1-phosphatase | D-Glucose 1-phosphate + H2O → D-Glucose + Phosphate | periplasm | 3.1.3.10 | k141_111_560 or k141_146_119 | -
GCCc: Glycine-cleavage complex | Dihydrolipolprotein H2S2X + Nicotinamide adenine dinucleotide → H+ + Lipoylprotein S2X + Nicotinamide adenine dinucleotide - reduced | cytosol | 1.8.1.4 | k141_126_32 or k141_146_185 or (k141_161_6 and k141_61_109) or (k141_161_6 and k141_40_86 and k141_40_87) | -
GLGC: Glucose-1-phosphate adenylyltransferase | ATP + D-Glucose 1-phosphate + H+ → ADPglucose + Diphosphate | cytosol | 2.7.7.27 | k141_111_258 or k141_69_96 | -
GLUKA_1: Glucokinase/hexokinase (glc-A) | ATP + Alpha D-glucose → ADP + Alpha-D-glucose 6 phosphate + H+ | cytosol | - | k141_111_452 | -
PEPCK_re: Phosphoenolpyruvate carboxykinase (GTP) | GTP + Oxaloacetate → CO2 + GDP + Phosphoenolpyruvate | cytosol | 4.1.1.32 | k141_69_123 | -
GLBRAN2: 1,4-alpha-glucan branching enzyme (glycogen -> bglycogen) | Glycogen C6H10O5 → Branching glycogen | cytosol | 2.4.1.18 | k141_69_94 | -
GLDBRAN2: Glycogen debranching enzyme (bglycogen -> glycogen) | Branching glycogen → Glycogen C6H10O5 | cytosol | 2.4.1.18 | k141_69_95 | -